# Glutathione metabolism - Paenibacillus sp. 32O-W
KEGG pathway pow00480
Organism: Paenibacillus sp. 32O-W (Prokaryotes > Bacteria > Bacilli > Paenibacillus)
The steps and any description are KEGG's general ones. This genome's genes are matched to them by orthology.
Class: Metabolism > Metabolism of other amino acids

[Reactions]
* 5-Oxoproline => L-Glutamate. ATP + 5-Oxoproline + 2 H2O <=> ADP + Orthophosphate + L-Glutamate (R00251, EC 3.5.2.9). Catalysed by 5-oxoprolinase (ATP-hydrolysing) subunit A: IJ21_39840; 5-oxoprolinase (ATP-hydrolysing) subunit B: IJ21_39860.
* Glutathione => Glutathione disulfide. Hydrogen peroxide + 2 Glutathione <=> Glutathione disulfide + 2 H2O (R00274, EC 1.11.1.9). Catalysed by glutathione peroxidase: IJ21_26860.
* Glutathione => Cys-Gly + L-Glutamate. Glutathione + H2O <=> Cys-Gly + L-Glutamate (R00494, EC 3.4.19.13). Catalysed by gamma-glutamyltranspeptidase / glutathione hydrolase: IJ21_33620, IJ21_43150.
* Cys-Gly => Glycine + L-Cysteine. Cys-Gly + H2O <=> L-Cysteine + Glycine (R00899, EC 3.4.11.1). Catalysed by leucyl aminopeptidase: IJ21_28260, IJ21_40060.
* Glutathione + L-Amino acid => (5-L-Glutamyl)-L-amino acid + Cys-Gly. Glutathione + L-Amino acid <=> Cys-Gly + (5-L-Glutamyl)-L-amino acid (R01262, EC 2.3.2.2). Catalysed by gamma-glutamyltranspeptidase / glutathione hydrolase: IJ21_33620, IJ21_43150.
* R-S-Glutathione => R-S-Cysteinylglycine + L-Glutamate. R-S-Glutathione + H2O <=> R-S-Cysteinylglycine + L-Glutamate (R03916, EC 2.3.2.2). Catalysed by gamma-glutamyltranspeptidase / glutathione hydrolase: IJ21_33620, IJ21_43150.
* R-S-Cysteinylglycine => S-Substituted L-cysteine + Glycine. R-S-Cysteinylglycine + H2O <=> S-Substituted L-cysteine + Glycine (R04951, EC 3.4.11.1). Catalysed by leucyl aminopeptidase: IJ21_28260, IJ21_40060.
* NADP+ => NADPH. Isocitrate + NADP+ <=> 2-Oxoglutarate + CO2 + NADPH + H+ (R00267, EC 1.1.1.42). Catalysed by isocitrate dehydrogenase: IJ21_15000.
* NADP+ => NADPH. 6-Phospho-D-gluconate + NADP+ <=> D-Ribulose 5-phosphate + CO2 + NADPH + H+ (R01528, EC 1.1.1.44). Catalysed by 6-phosphogluconate dehydrogenase: IJ21_08270, IJ21_20220.
* NADP+ => NADPH. beta-D-Glucose 6-phosphate + NADP+ <=> D-Glucono-1,5-lactone 6-phosphate + NADPH + H+ (R02736, EC 1.1.1.363, 1.1.1.49). Catalysed by glucose-6-phosphate 1-dehydrogenase: IJ21_08260, IJ21_41900.
* Putrescine => Spermidine. S-Adenosylmethioninamine + Putrescine <=> 5'-Methylthioadenosine + Spermidine (R01920, EC 2.5.1.16). Catalysed by spermidine synthase: IJ21_00710, IJ21_02230.
* Cadaverine => Aminopropylcadaverine. S-Adenosylmethioninamine + Cadaverine <=> 5'-Methylthioadenosine + Aminopropylcadaverine (R08359, EC 2.5.1.16). Catalysed by spermidine synthase: IJ21_00710, IJ21_02230.
